Leifsonia xyli subsp. xyli str. CTCB07 (ModelSEED/ProjectNotebooks): Glycerolipid metabolism
Organism: Leifsonia xyli subsp. xyli str. CTCB07
3 reactions and 4 genes.
The model file names no subsystems; reactions are grouped by the subsystem or pathway that their identifiers have in BiGG, VMH, KEGG or MetaCyc, so a group may be only a fragment of its pathway.

1. Glycerol:NAD+ oxidoreductase (rxn00763), EC 1.1.1.-, 1.1.1.1, 1.1.1.21
   Glycerol + NAD <-> H+ + D-Glyceraldehyde + NADH  (cytosol)
   Genes: peg_1820 or peg_1229

2. D-Glyceraldehyde:NAD+ oxidoreductase (rxn01286), EC 1.2.1.3
   H2O + NAD + D-Glyceraldehyde <-> Glycerate + 2 H+ + NADH  (cytosol)
   Genes: peg_1819

3. ATP:glycerol 3-phosphotransferase (rxn00615), EC 2.7.1.30
   Glycerol + ATP <-> Glycerol-3-phosphate + ADP  (cytosol)
   Genes: peg_1462

Genes: peg_1820, peg_1229, peg_1819, peg_1462